One subsystem of Anaerotruncus_SEED_model (itsamit/BovineGut), a genome-scale metabolic model of an organism or community that the file does not name: 17 reactions and 14 genes.
The model file names no subsystems; reactions are grouped by the subsystem or pathway that their identifiers have in BiGG, VMH, KEGG or MetaCyc, so a group may be only a fragment of its pathway.

reaction | equation | compartment | EC | gene rule | PMID
L arogenate NADP plus oxidoreductase | NADP + Pretyrosine -> NADPH + CO2 + L-Tyrosine | cytosol_0 | 1.3.1.78, 1.3.1.79 | fig|6666666.1104744.peg.1283 | -
ATP:shikimate 3-phosphotransferase | ATP + Shikimate <-> ADP + H+ + 3-phosphoshikimate | cytosol_0 | 2.7.1.71 | fig|6666666.1104744.peg.152 | -
Shikimate NADP plus 3 oxidoreductase | NADP + Shikimate <-> NADPH + H+ + 3-Dehydroshikimate | cytosol_0 | 1.1.1.25, 1.1.1.282 | fig|6666666.1104744.peg.21 | -
prephenate hydro lyase decarboxylating phenylpyruvate forming | H+ + Prephenate -> H2O + CO2 + Phenylpyruvate | cytosol_0 | 4.2.1.51, 4.2.1.91 | fig|6666666.1104744.peg.3205 | -
5 O 1 Carboxyvinyl 3 phosphoshikimate phosphate lyase chorismate forming | 5-O--1-Carboxyvinyl-3-phosphoshikimate -> Phosphate + Chorismate | cytosol_0 | 4.2.3.5 | fig|6666666.1104744.peg.411 | -
Chorismate pyruvate-lyase (amino-accepting) | L-Glutamine + Chorismate -> Pyruvate + L-Glutamate + H+ + Anthranilate | cytosol_0 | 4.1.3.27 | (fig|6666666.1104744.peg.1867) and unknown gene | -
N 5 Phospho D ribosylanthranilate pyrophosphate phosphoribosyl transferase | Anthranilate + PRPP -> PPi + H+ + N-5-phosphoribosyl-anthranilate | cytosol_0 | 2.4.2.18 | fig|6666666.1104744.peg.1866 | -
N-(5-Phospho-beta-D-ribosyl)anthranilate ketol-isomerase | N-5-phosphoribosyl-anthranilate <-> 1-(2-carboxyphenylamino)-1-deoxyribulose 5-phosphate | cytosol_0 | 5.3.1.24 | fig|6666666.1104744.peg.2019 | -
1 2 Carboxyphenylamino 1 deoxy D ribulose 5 phosphate carboxy lyasecyclizing | H+ + 1-(2-carboxyphenylamino)-1-deoxyribulose 5-phosphate -> H2O + CO2 + Indoleglycerol phosphate | cytosol_0 | 4.1.1.48 | fig|6666666.1104744.peg.1865 | -
1S 2R 1 C indol 3 ylglycerol 3 phosphate D glyceraldehyde 3 phosphate lyase | Indoleglycerol phosphate <-> Glyceraldehyde3-phosphate + indol | cytosol_0 | 4.1.2.8, 4.2.1.20 | (fig|6666666.1104744.peg.1863) and (fig|6666666.1104744.peg.1862) | -
L serine hydro lyase adding indole L tryptophan forming | L-Serine + indol -> H2O + L-Tryptophan | cytosol_0 | 4.2.1.122, 4.2.1.20 | (fig|6666666.1104744.peg.1862) and (fig|6666666.1104744.peg.1863) | -
chorismate pyruvate lyase amino accepting anthranilate forming | NH3 + Chorismate -> H2O + Pyruvate + H+ + Anthranilate | cytosol_0 | 4.1.3.27 | unknown gene and (fig|6666666.1104744.peg.1867) | -
Phosphoenolpyruvate D erythrose 4 phosphate C 1 carboxyvinyltransferase phosphate hydrolysing 2 carboxy 2 oxoethyl forming | H2O + Phosphoenolpyruvate + D-Erythrose4-phosphate -> Phosphate + DAHP | cytosol_0 | 2.5.1.54, 4.1.2.15 | unknown gene and (fig|6666666.1104744.peg.253) and unknown gene | -
2 Dehydro 3 deoxy D arabino heptonate 7 phosphate phosphate lyase cyclyzing | DAHP -> Phosphate + 5-Dehydroquinate | cytosol_0 | 4.2.3.4 | fig|6666666.1104744.peg.404 | -
3-Dehydroquinate hydro-lyase | 5-Dehydroquinate -> H2O + 3-Dehydroshikimate | cytosol_0 | 4.2.1.10 | fig|6666666.1104744.peg.471 | -
L-arogenate:NAD+ oxidoreductase | NAD + Pretyrosine -> NADH + CO2 + L-Tyrosine | cytosol_0 | 1.3.1.43, 1.3.1.79 | fig|6666666.1104744.peg.1283 | -
Prephenate:NAD+ oxidoreductase(decarboxylating) | NAD + Prephenate -> NADH + CO2 + p-hydroxyphenylpyruvate | cytosol_0 | 1.3.1.12 | - | -

Genes: fig|6666666.1104744.peg.1863, fig|6666666.1104744.peg.1862, fig|6666666.1104744.peg.1283, fig|6666666.1104744.peg.152, fig|6666666.1104744.peg.404, fig|6666666.1104744.peg.1867, fig|6666666.1104744.peg.21, fig|6666666.1104744.peg.3205, fig|6666666.1104744.peg.411, fig|6666666.1104744.peg.2019, fig|6666666.1104744.peg.1866, fig|6666666.1104744.peg.471, fig|6666666.1104744.peg.253, fig|6666666.1104744.peg.1865

Subsystem: Phenylalanine, tyrosine and tryptophan biosynthesis